Histidine metabolism in Komagataella phaffii GS115
Subsystem of modelPP_COL (edkerk/pcSecYeastSpecies), a genome-scale metabolic model of Komagataella phaffii GS115. It holds 4 reactions.
The model file names no subsystems; reactions are grouped by the subsystem or pathway that their identifiers have in BiGG, VMH, KEGG or MetaCyc, so a group may be only a fragment of its pathway.

reaction | equation | compartment | EC | gene rule | PMID
GluForTx: Glutamate formimidoyltransferase | L-Glutamate + 5-Formiminotetrahydrofolate <-> Tetrahydrofolate + N-Formimino-L-glutamate | cytoplasm | 2.1.2.5, 4.3.1.4 | - | -
HISD: histidase | L-Histidine -> Ammonium + Urocanate | cytoplasm | - | - | -
URCN: urocanase | H2O + Urocanate -> 4-Imidazolone-5-propanoate | cytoplasm | 4.2.1.49 | - | -
IZPN: imidazolonepropionase | H2O + 4-Imidazolone-5-propanoate -> N-Formimino-L-glutamate | cytoplasm | 3.5.2, 3.5.2.7 | - | -